One subsystem of ModelinRefCondition_2pglyc_c (bgoli/cbmpy-dev), a genome-scale metabolic model of an organism or community that the file does not name: 3 reactions.
The model file names no subsystems; reactions are grouped by the subsystem or pathway that their identifiers have in BiGG, VMH, KEGG or MetaCyc, so a group may be only a fragment of its pathway.

- Glycerol 3-phosphate + ADPglucose -> ADP + H+ + 2-(beta-D-Glucosyl)-sn-glycerol 3-phosphate in the cytosol. glucosylglycerol-phosphate synthase (EC 2.4.1.213), no gene assigned.
- H2O + 2-(beta-D-Glucosyl)-sn-glycerol 3-phosphate -> Phosphate + 2-(beta-D-Glucosyl)-sn-glycerol in the cytosol. glucosylglycerol 3-phosphatase (EC 3.1.3.69), no gene assigned.
- H2O + Maltose -> 2 D-Glucose in the cytosol. alpha-glucosidase (EC 3.2.1.20), no gene assigned.

Subsystem: Starch and sucrose metabolism